One subsystem of 1950565.0 (lanl/friendlyNets), a genome-scale metabolic model of Bacteroidales bacterium UBA4318: 10 reactions and 15 genes.
The model file names no subsystems; reactions are grouped by the subsystem or pathway that their identifiers have in BiGG, VMH, KEGG or MetaCyc, so a group may be only a fragment of its pathway.

- ATP + D-Ribose => ADP + H+ + ribose-5-phosphate in the cytosol. ATP:D-ribose 5-phosphotransferase (EC 2.7.1.15), encoded by MDA3822277.1 or MDA3821414.1 or MDA3822548.1.
- Glyceraldehyde3-phosphate + Sedoheptulose7-phosphate <=> ribose-5-phosphate + D-Xylulose5-phosphate in the cytosol. Sedoheptulose-7-phosphate:D-glyceraldehyde-3-phosphate glycolaldehyde transferase (EC 2.2.1.1), encoded by MDA3823165.1 or MDA3824085.1 or MDA3821252.1.
- D-Ribulose5-phosphate <=> D-Xylulose5-phosphate in the cytosol. D-Ribulose-5-phosphate 3-epimerase (EC 5.1.3.1), encoded by MDA3821562.1.
- Phosphate + D-Xylulose5-phosphate => H2O + Glyceraldehyde3-phosphate + Acetylphosphate in the cytosol. D-Xylulose 5-phosphate D-glyceraldehyde-3-phosphate-lyase (adding phosphate; acetyl-phosphate-forming) (EC 4.1.2.22, 4.1.2.9), encoded by MDA3823457.1.
- 2-Keto-3-deoxy-6-phosphogluconate <=> Pyruvate + Glyceraldehyde3-phosphate in the cytosol. 2-dehydro-3-deoxy-D-gluconate-6-phosphate D-glyceraldehyde-3-phosphate-lyase (EC 4.1.2.-, 4.1.2.14), encoded by MDA3822013.1.
- Glyceraldehyde3-phosphate + Sedoheptulose7-phosphate <=> D-fructose-6-phosphate + D-Erythrose4-phosphate in the cytosol. sedoheptulose-7-phosphate:D-glyceraldehyde-3-phosphate glyceronetransferase (EC 2.2.1.2), encoded by MDA3824284.1 or MDA3822174.1.
- ATP + 2-keto-3-deoxygluconate => ADP + H+ + 2-Keto-3-deoxy-6-phosphogluconate in the cytosol. ATP:2-dehydro-3-deoxy-D-gluconate 6-phosphotransferase (EC 2.7.1.178, 2.7.1.45), encoded by MDA3823051.1.
- 6-phospho-D-glucono-1-5-lactone + H2O => 6-Phospho-D-gluconate + H+ in the cytosol. 6-Phospho-D-glucono-1,5-lactone lactonohydrolase (EC 3.1.1.31), encoded by MDA3822135.1 or MDA3822102.1.
- deoxyribose-5-phosphate + ADP + H+ <=> ATP + Thyminose in the cytosol. Deoxyribokinase (EC 2.7.1.15), encoded by MDA3822277.1 or MDA3821414.1 or MDA3822548.1.
- Gluconolactone + H2O => H+ + GLCN in the cytosol. D-Glucono-1,5-lactone lactonohydrolase (EC 3.1.1.17), encoded by MDA3822321.1.

Genes: MDA3822013.1, MDA3822277.1, MDA3821414.1, MDA3822548.1, MDA3823051.1, MDA3821562.1, MDA3822135.1, MDA3822102.1, MDA3824284.1, MDA3822174.1, MDA3823457.1, MDA3823165.1, MDA3824085.1, MDA3821252.1, MDA3822321.1

Subsystem: Pentose phosphate pathway